One subsystem of humanGEM (SysBioChalmers/EnzymeConstrained_humanModels), a genome-scale metabolic model of Homo sapiens: 12 reactions.

reaction | equation | compartment | EC | gene rule | PMID
HMR_9725 | NADP+ [cytosol] + NADPH [nucleus] <=> NADP+ [nucleus] + NADPH [cytosol] | several | - | - | -
vitaminA | 11-cis-retinol [cytosol] + 18-hydroxy-all-trans-retinoate [cytosol] + 18-hydroxy-all-trans-retinoate [endoplasmic reticulum] + 4-hydroxyvitamin A1 [cytosol] + 4-hydroxyvitamin A1 [endoplasmic reticulum] + 4-OH-13-cis-retinal [cytosol] + 4-OH-13-cis-retinal [endoplasmic reticulum] + 4-OH-retinal [cytosol] + 4-OH-retinal [endoplasmic reticulum] + 4-oxo-13-cis-retinoate [endoplasmic reticulum] + 4-oxo-9-cis-retinal [cytosol] + 4-oxo-9-cis-retinal [endoplasmic reticulum] + 4-oxo-9-cis-retinoyl-beta-glucuronide [cytosol] + 4-oxo-9-cis-retinoyl-beta-glucuronide [endoplasmic reticulum] + 4-oxo-all-trans-retinoate [cytosol] + 4-oxo-all-trans-retinoate [endoplasmic reticulum] + 4-oxoretinol [cytosol] + 5,8-epoxy-13-cis-retinoate [cytosol] + 9-cis-retinol [cytosol] + N-retinylidene-N-retinylethanolamine [cytosol] => vitamin A derivatives [cytosol] | several | - | - | -
cofactors_vitamins | [protein]-N6-(lipoyl)lysine [cytosol] + biotin [cytosol] + CoA [cytosol] + cobamide-coenzyme [mitochondria] + cytochrome-C [mitochondria] + FADH2 [cytosol] + L-carnitine [cytosol] + NADH [cytosol] + NADPH [cytosol] + riboflavin [cytosol] + tetrahydrobiopterin [cytosol] + THF [cytosol] + ubiquinol [mitochondria] + 0.1 vitamin A derivatives [cytosol] + 0.1 vitamin D derivatives [cytosol] + 0.1 vitamin E derivatives [cytosol] => cofactors and vitamins [cytosol] | several | - | - | -
biomass_components | alanine [cytosol] + arginine [cytosol] + asparagine [cytosol] + aspartate [cytosol] + cholesterol [cytosol] + cholesterol-ester pool [endoplasmic reticulum] + CL pool [cytosol] + cysteine [cytosol] + DNA [nucleus] + DNA-5-methylcytosine [nucleus] + glutamate [cytosol] + glutamine [cytosol] + glycine [cytosol] + histidine [cytosol] + isoleucine [cytosol] + leucine [cytosol] + lipid droplet [cytosol] + lysine [cytosol] + methionine [cytosol] + phenylalanine [cytosol] + phosphatidate-LD-TAG pool [cytosol] + PI pool [cytosol] + proline [cytosol] + RNA [cytosol] + serine [cytosol] + SM pool [cytosol] + threonine [cytosol] + tryptophan [cytosol] + tyrosine [cytosol] + valine [cytosol] + glycogen [cytosol] + cofactors and vitamins [cytosol] => biomass [cytosol] | several | - | - | -
vitaminD | 24-oxo-1alpha,23,25-trihydroxyvitamin D3 [cytosol] + 24-oxo-1alpha,23,25-trihydroxyvitamin D3 [mitochondria] + 25-hydroxyvitamin D3-26,23-lactone [cytosol] + 25-hydroxyvitamin D3-26,23-lactone [mitochondria] => vitamin D derivatives [cytosol] | several | - | - | -
vitaminE | 3-carboxy-alpha-chromanol + gamma-CEHC-glucuronide => vitamin E derivatives | cytosol | - | - | -
xenobiotics | (1aalpha,2beta,3alpha,11calpha)-1a,2,3,11c-tetrahydro-6,11-dimethylbenzo[6,7]phenanthro[3,4-b]oxirene-2,3-diol [cytosol] + (1R)-hydroxy-(2R)-glutathionyl-1,2-dihydronaphthalene [cytosol] + (1S)-hydroxy-(2S)-glutathionyl-1,2-dihydronaphthalene [cytosol] + 1,2-dihydroxy-3,4-epoxy-1,2,3,4-tetrahydronaphthalene [cytosol] + 1,2-naphthoquinone [cytosol] + 1,4-naphthoquinone [cytosol] + 1-naphthylamine [cytosol] + 1-nitro-5,6-dihydroxy-dihydronaphthalene [cytosol] + 1-nitro-5-glutathionyl-6-hydroxy-5,6-dihydronaphthalene [cytosol] + 1-nitro-5-hydroxy-6-glutathionyl-5,6-dihydronaphthalene [cytosol] + 1-nitro-7-glutathionyl-8-hydroxy-7,8-dihydronaphthalene [cytosol] + 1-nitro-7-hydroxy-8-glutathionyl-7,8-dihydronaphthalene [cytosol] + 2,2-dichloro-1,1-ethanediol [cytosol] + 2,3-dihydro-2-S-glutathionyl-3-hydroxy bromobenzene [cytosol] + 2-bromophenol [cytosol] + 3,4-dihydro-3-hydroxy-4-S-glutathionyl bromobenzene [cytosol] + 3-succinoylpyridine [cytosol] + 4-(methylnitrosamino)-1-(1-oxido-3-pyridinyl)-1-butanone [cytosol] + 4-(methylnitrosamino)-1-(3-pyridyl)-1-butanol glucuronide [cytosol] + 4-(methylnitrosamino)-1-(3-pyridyl-N-oxide)-1-butanol [cytosol] + 4,5-dihydro-4-hydroxy-5-S-glutathionyl-benzo[a]pyrene [cytosol] + 4-bromo-3,5-cyclohexadiene-1,2-dione [cytosol] + 6-[2,3-dihydroxy-1-(hydroxymethyl)propyl]-1,2-dihydro-7-hydroxy-9-methoxy-cyclopenta[c][1]benzopyran-3,4-dione [cytosol] + 7,8-dihydro-7-hydroxy-8-S-glutathionyl-benzo[a]pyrene [cytosol] + 7-hydroxymethyl-12-methylbenz[a]anthracene sulfate [cytosol] + 9-hydroxybenzo[a]pyrene-4,5-oxide [cytosol] + aflatoxin B1-endo-8,9-epoxide [cytosol] + aflatoxin B1-exo-8,9-epoxide-GSH [cytosol] + aflatoxin M1-8,9-epoxide [cytosol] + aflatoxin Q1 [cytosol] + benzo[a]pyrene-7,8-dihydrodiol-9,10-oxide [cytosol] + dichloroacetate [cytosol] + gamma-hydroxy-3-pyridinebutanoate [cytosol] + 2 hydrobromic acid [cytosol] + hydrochloride [cytosol] + nitrogen [cytosol] + NNAL-N-glucuronide [cytosol] + N-nitrosomethanamine [cytosol] + S-(1,2-dichlorovinyl)glutathione [cytosol] + S-(2,2-dichloro-1-hydroxy)ethyl glutathione [cytosol] + S-(2-hydroxyethyl)glutathione [cytosol] + trans-5,6-dihydro-5,6-dihydroxy-7,12-dimethylbenz[a]anthracene [cytosol] + trichloroethanol glucuronide [cytosol] => xenobiotics [boundary] | several | - | - | -
arachidonates | (11R)-HPETE [cytosol] + (13E)-11alpha-hydroxy-9,15-dioxoprost-13-enoate [cytosol] + (13E)-tetranor-16-carboxy-LTE4 [peroxisome] + (18R)-hydroxy-(5Z,8Z,11Z,14Z,16E)-eicosapentaenoic acid [cytosol] + 10,11-dihydro-12R-hydroxy-LTC4 [cytosol] + 10,11-dihydro-12R-hydroxy-LTC4 [mitochondria] + 10,11-dihydro-12R-hydroxy-LTC4 [peroxisome] + 10-HETE [cytosol] + 10-HETE [endoplasmic reticulum] + 10-hydroxy-octadec-(12Z)-enoate-9-beta-D-glucuronide [cytosol] + 10-hydroxy-octadec-(12Z)-enoate-9-beta-D-glucuronide [endoplasmic reticulum] + 11,12,15-THETA [cytosol] + 11,12-DHET [cytosol] + 11,12-dihydroxy-(5E,7E,9E,14Z)-eicosatetraenoate [cytosol] + 11,14,15-THETA [cytosol] + 11,15-cyclo-8,12,14-trihydroxy-(5Z,9E)-eicosadienoic acid [cytosol] + 11beta-hydroxyandrost-4-ene-3,17-dione [cytosol] + 11beta-hydroxyandrost-4-ene-3,17-dione [mitochondria] + 11beta-hydroxyandrost-4-ene-3,17-dione [endoplasmic reticulum] + 11-dehydro-thromboxane B2 [cytosol] + 11-HETE [cytosol] + 11-HpODE [cytosol] + 11-trans-LTE4 [cytosol] + 12(R)-HPETE [cytosol] + 12(S)-HHT [cytosol] + 12,20-diHETE [cytosol] + 12,20-diHETE [endoplasmic reticulum] + 12,20-dioxo-LTB4 [cytosol] + 12-epi-LTB4 [cytosol] + 12-hetre [cytosol] + 12-hydroperoxyeicosatetraenoate-glyceryl-ester [cytosol] + 12-hydroxy-13-O-D-glucuronoside-octadec-(9Z)-enoate [cytosol] + 12-hydroxy-13-O-D-glucuronoside-octadec-(9Z)-enoate [endoplasmic reticulum] + 12-hydroxy-arachidonate [endoplasmic reticulum] + 12-O-D-glucuronoside-13-hydroxyoctadec-(9Z)-enoate [cytosol] + 12-O-D-glucuronoside-13-hydroxyoctadec-(9Z)-enoate [endoplasmic reticulum] + 12-oxo-10,11-dihydro-20-COOH-LTB4 [cytosol] + 12-oxo-10,11-dihydro-20-COOH-LTB4 [endoplasmic reticulum] + 12-oxo-c-LTB3 [endoplasmic reticulum] + 12-oxoETE [cytosol] + 13(S)-HODE [cytosol] + 13,14-dihydro-15-keto-PGD2 [cytosol] + 13,14-dihydro-lipoxin A4 [cytosol] + 13-cis-retinoyl-beta-D-glucuronide [endoplasmic reticulum] + 13-HETE [cytosol] + 14,15-DHET [cytosol] + 14,15-EET [endoplasmic reticulum] + 15(S)-HEPE [cytosol] + 15(S)-HETrE [cytosol] + 15-deoxy-delta-12,14-PGD2 [cytosol] + 15-deoxy-delta-12,14-PGJ2 [cytosol] + 15-deoxy-PGD2 [cytosol] + 15-epi-lipoxin A4 [cytosol] + 15-epi-lipoxin A4 [peroxisome] + 15-epi-lipoxin A4 [endoplasmic reticulum] + 15-epi-lipoxin A5 [cytosol] + 15-epi-lipoxin A5 [peroxisome] + 15-epi-lipoxin A5 [endoplasmic reticulum] + 15-epi-lipoxin B4 [cytosol] + 15-epi-lipoxin B4 [peroxisome] + 15-epi-lipoxin B4 [endoplasmic reticulum] + 15-epi-lipoxin B5 [cytosol] + 15-epi-lipoxin B5 [peroxisome] + 15-epi-lipoxin B5 [endoplasmic reticulum] + 15-keto-prostaglandin F2alpha [cytosol] + 15-oxo-prostaglandin E2-glyceryl ester [cytosol] + 16(R)-HETE [cytosol] + 16,18-oxo-18-CoA-dinor-LTE4 [peroxisome] + 17-HETE [cytosol] + 18-COOH-LTB4 [mitochondria] + 18-COOH-LTE4 [peroxisome] + 18-HETE [cytosol] + 18-hydroxy-arachidonate [endoplasmic reticulum] + 19(S)-HETE [cytosol] + 20-hydroxy-5S-HETE [cytosol] + 20-hydroxy-LTB5 [cytosol] + 20-hydroxy-LTB5 [endoplasmic reticulum] + 20-OH-hepoxilin A3 [cytosol] + 20-OH-hepoxilin A3 [endoplasmic reticulum] + 20-trihydroxy-LTB4 [cytosol] + 3(S),10(R)-OH-octadeca-6-trans-4,12-cis-trienoate [mitochondria] + 3(S),10(R)-OH-octadeca-6-trans-4,12-cis-trienoate [peroxisome] + 5(S),6(S)-epoxy-15(R)-HEPE [nucleus] + 5(S)-HEPE [peroxisome] + 5(S)-HpEPE [nucleus] + 5,12,18R-TriHEPE [cytosol] + 5,12,20-TriHETE [cytosol] + 5,12-dihydroxy-(6E)-LTB5 [cytosol] + 5,15-DiHETE [cytosol] + 5,6-DHET [cytosol] + 5,6-EET [endoplasmic reticulum] + 5,6-epoxy-(8Z)-tetradecenoic acid [cytosol] + 5-oxo-12(R)-hydroxy-eicosa-(8E,10E,14Z)-trienoyl-CoA [cytosol] + 5-oxo-12(R)-hydroxy-eicosa-(8E,10E,14Z)-trienoyl-CoA [endoplasmic reticulum] + 5-oxo-12(S)-hydroxy-eicosa-(8E,10E,14Z)-trienoyl-CoA [cytosol] + 5-oxo-12(S)-hydroxy-eicosa-(8E,10E,14Z)-trienoyl-CoA [endoplasmic reticulum] + 6,7-dihydro-12-epi-LTB4 [cytosol] + 6,7-dihydro-12-epi-LTB4 [mitochondria] + 6,7-dihydro-12-epi-LTB4 [peroxisome] + 6,7-dihydro-LTB4 [cytosol] + 6,7-dihydro-LTB4 [mitochondria] + 6,7-dihydro-LTB4 [peroxisome] + 6,7-dihydro-LTB4 [endoplasmic reticulum] + 6-oxo-prostaglandin E1 [cytosol] + 6-oxo-prostaglandin F1alpha [endoplasmic reticulum] + 6-trans-12-epi-LTB4 [cytosol] + 6-trans-12-epi-LTB4 [mitochondria] + 6-trans-12-epi-LTB4 [peroxisome] + 6-trans-LTB4 [cytosol] + 6-trans-LTB4 [mitochondria] + 6-trans-LTB4 [peroxisome] + 7-HETE [cytosol] + 8(S)-HETE [cytosol] + 8,9-DHET [cytosol] + 8,9-EET [endoplasmic reticulum] + 8,9-epoxy-(5Z)-tetradecenoic acid [cytosol] + 8-HETE [cytosol] + 9-HETE [cytosol] + hepoxilin A3-c [cytosol] + hepoxilin A3-c [peroxisome] + leukotriene D5 [cytosol] + lipoxin A4 [nucleus] + lipoxin A4 [peroxisome] + lipoxin A4 [endoplasmic reticulum] + lipoxin B4 [peroxisome] + lipoxin B4 [endoplasmic reticulum] + malonic-dialdehyde [cytosol] + N-acetyl-LTE4 [cytosol] + N-acetyl-LTE4 [nucleus] + omega-carboxy-trinor-LTB4 [mitochondria] + omega-carboxy-trinor-LTB4 [peroxisome] + prostaglandin E2 [endoplasmic reticulum] + prostaglandin E3 [nucleus] + prostaglandin H1 [endoplasmic reticulum] + prostaglandin J2 [endoplasmic reticulum] + prostaglandin-PGB2-glyceryl ester [cytosol] + prostaglandin-PGE2-1-glyceryl ester [cytosol] + prostaglandin-PGE2-3-glyceryl ester [cytosol] + S-(11-hydroxy-9-deoxy-delta12-PGD2)-glutathione [cytosol] + S-(11-OH-9-deoxy-delta9,12-PGD2)-glutathione [cytosol] + S-(PGA1)-glutathione [cytosol] + S-(PGA2)-glutathione [cytosol] + S-(PGJ2)-glutathione [cytosol] + trioxilin A3 [cytosol] + trioxilin A3 [peroxisome] + trioxilin A3 [endoplasmic reticulum] + trioxilin B3 [cytosol] => arachidonate derivatives [boundary] | several | - | - | -
steroids | 16alpha-hydroxyestrone [cytosol] + 16alpha-hydroxyestrone [endoplasmic reticulum] + 19-hydroxytestosterone [endoplasmic reticulum] + 21-hydroxyallopregnanolone [cytosol] + 27alpha-hydroxy-7-dehydrocholesterol [cytosol] + 2-hydroxy-17beta-estradiol-1-S-glutathione [cytosol] + 2-hydroxy-17beta-estradiol-1-S-glutathione [mitochondria] + 2-hydroxy-17beta-estradiol-1-S-glutathione [peroxisome] + 2-hydroxy-17beta-estradiol-1-S-glutathione [endoplasmic reticulum] + 2-hydroxy-17beta-estradiol-4-S-glutathione [cytosol] + 2-hydroxy-17beta-estradiol-4-S-glutathione [mitochondria] + 2-hydroxy-17beta-estradiol-4-S-glutathione [peroxisome] + 2-hydroxy-17beta-estradiol-4-S-glutathione [endoplasmic reticulum] + 2-hydroxy-3-methoxy-17beta-estradiol [cytosol] + 2-hydroxy-3-methoxyestrone [cytosol] + 2-hydroxyestradiol-17beta [lysosome] + 2-hydroxyestradiol-17beta [endoplasmic reticulum] + 2-hydroxyestrone-1-S-glutathione [cytosol] + 2-hydroxyestrone-1-S-glutathione [mitochondria] + 2-hydroxyestrone-1-S-glutathione [peroxisome] + 2-hydroxyestrone-1-S-glutathione [endoplasmic reticulum] + 2-hydroxyestrone-4-S-glutathione [cytosol] + 2-hydroxyestrone-4-S-glutathione [mitochondria] + 2-hydroxyestrone-4-S-glutathione [peroxisome] + 2-hydroxyestrone-4-S-glutathione [endoplasmic reticulum] + 2-methoxyestradiol-17beta [cytosol] + 2-methoxyestrone [cytosol] + 2-methoxyestrone [endoplasmic reticulum] + 3alpha,7alpha,12alpha,25-tetrahydroxy-5beta-cholestane-24-one [endoplasmic reticulum] + 3alpha-hydroxy-5alpha-pregnan-20-one [cytosol] + 3-monoiodo-L-thyronine [endoplasmic reticulum] + 3-O-methyldopa [cytosol] + 4-(2-amino-3-hydroxyphenyl)-4-oxobutanoic acid-O-glucoside [cytosol] + 4-(methylnitrosamino)-1-(1-oxido-3-pyridinyl)-1-butanone [cytosol] + 4,6,7-trihydroxy-1,2,3,4-tetrahydroisoquinoline [cytosol] + 4,6-dihydroxyquinoline [cytosol] + 4,8-dihydroxyquinoline [cytosol] + 4-hydroxy-17beta-estradiol-2-S-glutathione [cytosol] + 4-hydroxy-17beta-estradiol-2-S-glutathione [mitochondria] + 4-hydroxy-17beta-estradiol-2-S-glutathione [peroxisome] + 4-hydroxy-17beta-estradiol-2-S-glutathione [endoplasmic reticulum] + 4-hydroxy-2-nonenal [cytosol] + 4-hydroxyestrone-2-S-glutathione [cytosol] + 4-hydroxyestrone-2-S-glutathione [mitochondria] + 4-hydroxyestrone-2-S-glutathione [peroxisome] + 4-hydroxyestrone-2-S-glutathione [endoplasmic reticulum] + 4-methoxy-17beta-estradiol [cytosol] + 4-methoxyestrone [cytosol] + estrone-2,3-semiquinone [endoplasmic reticulum] + estrone-3,4-semiquinone [endoplasmic reticulum] + methaneselenol [cytosol] => steroids [boundary] | several | - | - | -
others | 1,2-dehydrosalsolinol [cytosol] + 1,2-D-glucosyl-5-D-(galactosyloxy)-L-lysine-procollagen [cytosol] + 1-alkenyl-2-acylglycerol [cytosol] + 1D-myo-inositol-3,4,5,6-tetrakisphosphate [cytosol] + 1-lysolecithin pool [cytosol] + 1-pyrroline-2-carboxylate [cytosol] + 2-trans,6-trans-farnesal [cytosol] + 3-(methylthio)propionic acid [cytosol] + 3,3,5-triiodo-L-thyronine-beta-D-glucuronoside [cytosol] + 3,3,5-triiodo-L-thyronine-beta-D-glucuronoside [endoplasmic reticulum] + 3,4-dihydroxymandelate [cytosol] + 3,5,3,5-tetraiodo-L-thyronine-beta-D-glucuronoside [cytosol] + 3,5,3,5-tetraiodo-L-thyronine-beta-D-glucuronoside [endoplasmic reticulum] + 3,5-dihydroxy-3,4-dihydro-1,4-benzothiazine [cytosol] + 4-acetamidobutanoate [cytosol] + 5,6-indolequinone-2-carboxylate [cytosol] + 5,9,11-trihydroxyprosta-(6E,14Z)-dien-1-oate [cytosol] + 5,9-cyclo-6,8,12-trihydroxy-(10E,14Z)-eicosadienoic acid [cytosol] + 5-amino-2-oxopentanoic acid [peroxisome] + 5-guanidino-2-oxopentanoate [peroxisome] + 5-methoxyindoleacetate [cytosol] + 5-S-glutathionyl-aminochrome reduced [cytosol] + 6-pyruvoyltetrahydropterin [nucleus] + 7alpha,25-dihydroxy-4-cholesten-3-one [endoplasmic reticulum] + 7alpha-hydroxy-3-oxo-4-cholestenoic acid [mitochondria] + 9,11,15-trihydroxyprosta-(5Z,13E)-dien-1-oate [cytosol] + acetamidopropanal [cytosol] + acetamidopropanal [peroxisome] + adenylated molybdopterin [cytosol] + azelaic acid [cytosol] + dTDP-6-deoxy-L-mannose [cytosol] + GQ1c [cytosol] + imidazole-4-acetate [cytosol] + imidazole-4-acetate [mitochondria] + methyl-indole-3-acetate [cytosol] + mitoACP [mitochondria] + N,N-dimethylindoliumolate [cytosol] + N-acetyl-5-methoxykynuramine [cytosol] + nitryl-chloride [cytosol] + PAP [lysosome] + peptide sans lysine [endoplasmic reticulum] + peroxynitrite [cytosol] + phytosphingosine [cytosol] + S-[2-carboxy-1-(1H-imidazol-4-yl)ethyl]-3-thiolactate [cytosol] + selenohomocysteine [cytosol] + selenomethionine-se-oxide [cytosol] + spermidine dialdehyde [cytosol] + spermidine dialdehyde [peroxisome] + spermidine dialdehyde [extracellular] + spermine dialdehyde [cytosol] + spermine dialdehyde [peroxisome] + taurodeoxycholate [cytosol] + taurodeoxycholate [peroxisome] + UDP-xylose [Golgi apparatus] + ureidoglycolate [cytosol] => others [boundary] | several | - | - | -
approx_phosphatidate | ATP + 0.1914 margaric acid + 0.1001 myristic acid + 0.0825 oleate + 1.0027 palmitate + 0.3868 pentadecylic acid + sn-glycerol-3-phosphate + 0.2365 stearate => AMP + PPi + phosphatidate | cytosol | - | - | -
biomass_HepG2 | 150 ATP [cytosol] + 0.04 cholesterol [cytosol] + 0.09 DNA [nucleus] + 150 H2O [cytosol] + 0.11 RNA [cytosol] + 0.02 glycogen [cytosol] + 0.05 fatty acid pool [cytosol] + 0.01 heparan sulfate [cytosol] + 0.557 metabolite pool [cytosol] + 0.12 phosphatidyl pool [cytosol] + 4.71 protein pool [cytosol] => 150 ADP [cytosol] + 150 Pi [cytosol] + biomass [cytosol] | several | - | - | -

Subsystem: Artificial reactions